Pathway: Biosynthesis of amino acids - Porphyromonas somerae
KEGG pathway psoe01230
Organism: Porphyromonas somerae (Prokaryotes > Bacteria > Bacteroidota > Porphyromonas)
Genes are placed on KEGG's reference pathway by orthology. The organism may not use every step.
Class: Pathway map

[Glycolysis, core module involving three-carbon compounds (module M00002, complete in this genome)]
1) Glycerone phosphate <=> D-Glyceraldehyde 3-phosphate. D-Glyceraldehyde 3-phosphate <=> Glycerone phosphate (R01015, EC 5.3.1.1). Catalysed by triosephosphate isomerase (TIM): tpiA (CE91St14_07240).
2) D-Glyceraldehyde 3-phosphate <=> 3-Phospho-D-glyceroyl phosphate. D-Glyceraldehyde 3-phosphate + Orthophosphate + NAD+ <=> 3-Phospho-D-glyceroyl phosphate + NADH + H+ (R01061, EC 1.2.1.12). Catalysed by glyceraldehyde 3-phosphate dehydrogenase (phosphorylating): CE91St14_01790.
3) 3-Phospho-D-glyceroyl phosphate <=> 3-Phospho-D-glycerate. ATP + 3-Phospho-D-glycerate <=> ADP + 3-Phospho-D-glyceroyl phosphate (R01512, EC 2.7.2.3). Catalysed by phosphoglycerate kinase: pgk (CE91St14_22180).
4) 3-Phospho-D-glycerate <=> 2-Phospho-D-glycerate. 2-Phospho-D-glycerate <=> 3-Phospho-D-glycerate (R01518, EC 5.4.2.11). Catalysed by 2,3-bisphosphoglycerate-dependent phosphoglycerate mutase: gpmA (CE91St14_00470).
5) 2-Phospho-D-glycerate <=> Phosphoenolpyruvate. 2-Phospho-D-glycerate <=> Phosphoenolpyruvate + H2O (R00658, EC 4.2.1.11). Catalysed by enolase 1/2/3: eno (CE91St14_02050).
6) Phosphoenolpyruvate => Pyruvate. ATP + Pyruvate <=> ADP + Phosphoenolpyruvate (R00200, EC 2.7.1.40). Catalysed by pyruvate kinase: CE91St14_05530.

[Serine biosynthesis, glycerate-3P => serine (module M00020, complete in this genome)]
1) 3-Phospho-D-glycerate <=> 3-Phosphonooxypyruvate. 3-Phospho-D-glycerate + NAD+ <=> 3-Phosphonooxypyruvate + NADH + H+ (R01513, EC 1.1.1.95). Catalysed by D-3-phosphoglycerate dehydrogenase / 2-oxoglutarate reductase: CE91St14_05740.
2) 3-Phosphonooxypyruvate <=> O-Phospho-L-serine. O-Phospho-L-serine + 2-Oxoglutarate <=> 3-Phosphonooxypyruvate + L-Glutamate (R04173, EC 2.6.1.52). Catalysed by phosphoserine aminotransferase: serC (CE91St14_05750).
3) O-Phospho-L-serine => L-Serine. O-Phospho-L-serine + H2O <=> L-Serine + Orthophosphate (R00582, EC 3.1.3.3). Catalysed by phosphoserine phosphatase: CE91St14_04810, CE91St14_07560.

[Lysine biosynthesis, DAP aminotransferase pathway, aspartate => lysine (module M00527, partly present)]
1) L-Aspartate => 4-Phospho-L-aspartate. ATP + L-Aspartate <=> ADP + 4-Phospho-L-aspartate (R00480, EC 2.7.2.4). Catalysed by aspartate kinase: CE91St14_04680; bifunctional aspartokinase / homoserine dehydrogenase 1: CE91St14_19800.
2) 4-Phospho-L-aspartate => L-Aspartate 4-semialdehyde. L-Aspartate 4-semialdehyde + Orthophosphate + NADP+ <=> 4-Phospho-L-aspartate + NADPH + H+ (R02291, EC 1.2.1.11). Catalysed by aspartate-semialdehyde dehydrogenase: asd (CE91St14_01390).
3) L-Aspartate 4-semialdehyde => (2S,4S)-4-Hydroxy-2,3,4,5-tetrahydrodipicolinate. L-Aspartate 4-semialdehyde + Pyruvate <=> (2S,4S)-4-Hydroxy-2,3,4,5-tetrahydrodipicolinate + H2O (R10147, EC 4.3.3.7). Catalysed by 4-hydroxy-tetrahydrodipicolinate synthase: dapA (CE91St14_06280).
4) (2S,4S)-4-Hydroxy-2,3,4,5-tetrahydrodipicolinate => 2,3,4,5-Tetrahydrodipicolinate. 2,3,4,5-Tetrahydrodipicolinate + NAD+ + H2O <=> (2S,4S)-4-Hydroxy-2,3,4,5-tetrahydrodipicolinate + NADH + H+ (R04198, EC 1.17.1.8). Catalysed by 4-hydroxy-tetrahydrodipicolinate reductase: CE91St14_09070. Alternatively: 2,3,4,5-Tetrahydrodipicolinate + NADP+ + H2O <=> (2S,4S)-4-Hydroxy-2,3,4,5-tetrahydrodipicolinate + NADPH + H+ (R04199, EC 1.17.1.8). Catalysed by 4-hydroxy-tetrahydrodipicolinate reductase: CE91St14_09070.
5) 2,3,4,5-Tetrahydrodipicolinate => LL-2,6-Diaminoheptanedioate. LL-2,6-Diaminoheptanedioate + 2-Oxoglutarate <=> 2,3,4,5-Tetrahydrodipicolinate + L-Glutamate + H2O (R07613, EC 2.6.1.83). Catalysed by LL-diaminopimelate aminotransferase: dapL (CE91St14_18180).
6) LL-2,6-Diaminoheptanedioate <=> meso-2,6-Diaminoheptanedioate (R02735, EC 5.1.1.7). Catalysed by diaminopimelate epimerase: dapF (CE91St14_18170).
7) meso-2,6-Diaminoheptanedioate => L-Lysine. Reaction R00451. No gene is listed for this step.

[Shikimate pathway, phosphoenolpyruvate + erythrose-4P => chorismate (module M00022, partly present)]
1) Phosphoenolpyruvate + D-Erythrose 4-phosphate => 2-Dehydro-3-deoxy-D-arabino-heptonate 7-phosphate. Reaction R01826. No gene is listed for this step.
2) 2-Dehydro-3-deoxy-D-arabino-heptonate 7-phosphate => 3-Dehydroquinate. 2-Dehydro-3-deoxy-D-arabino-heptonate 7-phosphate <=> 3-Dehydroquinate + Orthophosphate (R03083, EC 4.2.3.4). Catalysed by 3-dehydroquinate synthase: CE91St14_06130.
3) 3-Dehydroquinate => 3-Dehydroshikimate. 3-Dehydroquinate <=> 3-Dehydroshikimate + H2O (R03084, EC 4.2.1.10). Catalysed by 3-dehydroquinate dehydratase II: aroQ (CE91St14_05540).
4) 3-Dehydroshikimate => Shikimate. Reaction R02413. No gene is listed for this step.
5) Shikimate => Shikimate 3-phosphate. ATP + Shikimate <=> ADP + Shikimate 3-phosphate (R02412, EC 2.7.1.71). Catalysed by shikimate kinase: aroK (CE91St14_19930).
6) Shikimate 3-phosphate => 5-O-(1-Carboxyvinyl)-3-phosphoshikimate. Phosphoenolpyruvate + Shikimate 3-phosphate <=> Orthophosphate + 5-O-(1-Carboxyvinyl)-3-phosphoshikimate (R03460, EC 2.5.1.19). Catalysed by 3-phosphoshikimate 1-carboxyvinyltransferase: aroA (CE91St14_20310).
7) 5-O-(1-Carboxyvinyl)-3-phosphoshikimate => Chorismate. 5-O-(1-Carboxyvinyl)-3-phosphoshikimate <=> Chorismate + Orthophosphate (R01714, EC 4.2.3.5). Catalysed by chorismate synthase: aroC (CE91St14_06600).

[Methionine biosynthesis, aspartate => homoserine => methionine (module M00017, partly present)]
1) L-Aspartate => 4-Phospho-L-aspartate. Reaction R00480 (CE91St14_04680, CE91St14_19800), as in step 1 of module M00527.
2) 4-Phospho-L-aspartate => L-Aspartate 4-semialdehyde. Reaction R02291 (asd), as in step 2 of module M00527.
3) L-Aspartate 4-semialdehyde => L-Homoserine. L-Homoserine + NAD+ <=> L-Aspartate 4-semialdehyde + NADH + H+ (R01773, EC 1.1.1.3). Catalysed by bifunctional aspartokinase / homoserine dehydrogenase 1: CE91St14_19800. Alternatively: L-Homoserine + NADP+ <=> L-Aspartate 4-semialdehyde + NADPH + H+ (R01775, EC 1.1.1.3). Catalysed by bifunctional aspartokinase / homoserine dehydrogenase 1: CE91St14_19800.
4) L-Homoserine => O-Succinyl-L-homoserine. Reaction R01777. No gene is listed for this step.
5) O-Succinyl-L-homoserine => L-Cystathionine. Reaction R03260. No gene is listed for this step.
6) From the product of step 3: L-Homoserine => O-Phospho-L-homoserine. Reaction R01771. No gene is listed for this step.
7) O-Phospho-L-homoserine => L-Cystathionine. Reaction R13363. No gene is listed for this step.
8) L-Cystathionine => L-Homocysteine. L-Cystathionine + H2O <=> L-Homocysteine + Ammonia + Pyruvate (R01286, EC 4.4.1.13). Catalysed by cysteine-S-conjugate beta-lyase: CE91St14_07260.
9) L-Homocysteine => L-Methionine. Reaction R00946 or R04405. No gene is listed for this step.

[Pentose phosphate pathway, non-oxidative phase, fructose-6P => ribose-5P (module M00007, partly present)]
1) D-Fructose 6-phosphate + D-Glyceraldehyde 3-phosphate <=> D-Erythrose 4-phosphate + D-Xylulose 5-phosphate (R01067, EC 2.2.1.1). Catalysed by transketolase: CE91St14_13310.
2) D-Erythrose 4-phosphate + D-Fructose 6-phosphate <=> Sedoheptulose 7-phosphate + D-Glyceraldehyde 3-phosphate. Reaction R08575. No gene is listed for this step.
3) Sedoheptulose 7-phosphate + D-Glyceraldehyde 3-phosphate <=> D-Ribose 5-phosphate + D-Xylulose 5-phosphate (R01641, EC 2.2.1.1). Catalysed by transketolase: CE91St14_13310.
4) D-Xylulose 5-phosphate <=> D-Ribulose 5-phosphate. D-Ribulose 5-phosphate <=> D-Xylulose 5-phosphate (R01529, EC 5.1.3.1). Catalysed by ribulose-phosphate 3-epimerase: rpe (CE91St14_03580).
5) D-Ribulose 5-phosphate <=> D-Ribose 5-phosphate. D-Ribose 5-phosphate <=> D-Ribulose 5-phosphate (R01056, EC 5.3.1.6). Catalysed by ribose 5-phosphate isomerase B: CE91St14_13300.

[Formaldehyde assimilation, ribulose monophosphate pathway (module M00345, partly present)]
1) D-Ribulose 5-phosphate + Formaldehyde <=> D-arabino-Hex-3-ulose 6-phosphate. Reaction R05338. No gene is listed for this step.
2) D-arabino-Hex-3-ulose 6-phosphate <=> D-Fructose 6-phosphate. Reaction R05339. No gene is listed for this step.
3) D-Fructose 6-phosphate <=> D-Fructose 1,6-bisphosphate. ATP + D-Fructose 6-phosphate <=> ADP + D-Fructose 1,6-bisphosphate (R00756, EC 2.7.1.11). Catalysed by 6-phosphofructokinase 1: pfkA2 (CE91St14_18280); ATP-dependent phosphofructokinase / diphosphate-dependent phosphofructokinase: pfkA3 (CE91St14_17610).
4) D-Fructose 1,6-bisphosphate <=> D-Glyceraldehyde 3-phosphate. D-Fructose 1,6-bisphosphate <=> Glycerone phosphate + D-Glyceraldehyde 3-phosphate (R01068, EC 4.1.2.13). Catalysed by fructose-bisphosphate aldolase, class II: CE91St14_21860.

[Further reactions]
* 3-Methyl-2-oxobutanoic acid <=> L-Valine. L-Valine + 2-Oxoglutarate <=> 3-Methyl-2-oxobutanoic acid + L-Glutamate (R01214, EC 2.6.1.42). Catalysed by branched-chain amino acid aminotransferase: CE91St14_11720.
* (S)-3-Methyl-2-oxopentanoic acid <=> L-Isoleucine. L-Isoleucine + 2-Oxoglutarate <=> (S)-3-Methyl-2-oxopentanoic acid + L-Glutamate (R02199, EC 2.6.1.42). Catalysed by branched-chain amino acid aminotransferase: CE91St14_11720.
* N-Acetyl-L-glutamate 5-phosphate => N-Acetyl-L-glutamate 5-semialdehyde. N-Acetyl-L-glutamate 5-semialdehyde + Orthophosphate + NADP+ <=> N-Acetyl-L-glutamate 5-phosphate + NADPH + H+ (R03443, EC 1.2.1.38). Catalysed by N-acetyl-gamma-glutamyl-phosphate reductase: argC (CE91St14_04780).
* L-Methionine => S-Adenosyl-L-methionine. Orthophosphate + Diphosphate + S-Adenosyl-L-methionine <=> ATP + L-Methionine + H2O (R00177, EC 2.5.1.6). Catalysed by S-adenosylmethionine synthetase: metK (CE91St14_05400).
* Chorismate <=> Prephenate (R01715, EC 5.4.99.5). Catalysed by chorismate mutase: CE91St14_13920.
* D-Ribose 5-phosphate => 5-Phospho-alpha-D-ribose 1-diphosphate. ATP + D-Ribose 5-phosphate <=> AMP + 5-Phospho-alpha-D-ribose 1-diphosphate (R01049, EC 2.7.6.1). Catalysed by ribose-phosphate pyrophosphokinase: CE91St14_12210.
* Pyruvate => Oxaloacetate. ATP + Pyruvate + HCO3- <=> ADP + Orthophosphate + Oxaloacetate (R00344, EC 6.4.1.1). Catalysed by pyruvate carboxylase subunit B: CE91St14_06220.
* L-Glutamine => L-Glutamate. 2 L-Glutamate + NADP+ <=> L-Glutamine + 2-Oxoglutarate + NADPH + H+ (R00114, EC 1.4.1.13). Catalysed by glutamate synthase (NADPH) small chain: CE91St14_07500.
* Glycine <=> L-Serine. 5,10-Methylenetetrahydrofolate + Glycine + H2O <=> Tetrahydrofolate + L-Serine (R00945, EC 2.1.2.1). Catalysed by glycine hydroxymethyltransferase: glyA (CE91St14_16280).
* L-Serine => Pyruvate. L-Serine <=> Pyruvate + Ammonia (R00220, EC 4.3.1.17). Catalysed by L-serine dehydratase: CE91St14_15380.
* L-Leucine <=> 4-Methyl-2-oxopentanoate. L-Leucine + 2-Oxoglutarate <=> 4-Methyl-2-oxopentanoate + L-Glutamate (R01090, EC 2.6.1.42). Catalysed by branched-chain amino acid aminotransferase: CE91St14_11720.

[Modules complete in this genome]
* Serine biosynthesis, glycerate-3P => serine (M00020)
* Glycolysis, core module involving three-carbon compounds (M00002)
* PRPP biosynthesis, ribose-5P => PRPP (M00005)
